One subsystem of MegaModel for ASV00074;seqs=453649;samples=728 from 1 members (ModelSEED/MicrobiomeNotebooks), a genome-scale metabolic model of Lachnospiraceae bacterium 5_1_63FAA: 5 reactions and 9 genes.
The model file names no subsystems; reactions are grouped by the subsystem or pathway that their identifiers have in BiGG, VMH, KEGG or MetaCyc, so a group may be only a fragment of its pathway.

1. Glutamine Synthetase, EC 6.3.1.2
   ATP + L-glutamate + Ammonium => ADP + L-glutamine + H+ + phosphate  (cytosol)
   Genes: 658089.3.168_18.peg or 658089.3.974_19.peg

2. L-Glutamate:NADP+ oxidoreductase (transaminating), EC 1.4.1.13
   2 L-glutamate + NADP+ <=> 2-Oxoglutarate + L-glutamine + H+ + NADPH  (cytosol)
   Genes: 658089.3.peg.2663 and 658089.3.peg.2664 and 658089.3.peg.274

3. glutamate dehydrogenase (NADP), EC 1.4.1.4
   L-glutamate + H2O + NADP+ <=> 2-Oxoglutarate + H+ + NADPH + Ammonium  (cytosol)
   Genes: 658089.3.1953_8.peg

4. glutamate synthase (NADH2), EC 1.4.1.13
   2-Oxoglutarate + L-glutamine + H+ + NADH => 2 L-glutamate + NAD+  (cytosol)
   Genes: 658089.3.2663_1.peg or 658089.3.2664_2.peg or 658089.3.274_2.peg

5. glutamate synthase (NADPH), EC 1.4.1.13
   2-Oxoglutarate + L-glutamine + H+ + NADPH => 2 L-glutamate + NADP+  (cytosol)
   Genes: 658089.3.peg.2663 and (658089.3.peg.2664 or 658089.3.peg.274)

Subsystem: Glutamate metabolism